AGORA2 Escherichia coli MP021552 8: Purine catabolism
Organism: Escherichia coli MP021552 8
17 reactions and 25 genes.

reaction | equation | compartment | EC | gene rule | PMID
5aizc decarboxylase | 5-amino-1-(5-phospho-D-ribosyl)imidazole-4-carboxylate + H+ => 5-amino-1-(5-phospho-D-ribosyl)imidazole + CO2 | cytosol | 4.1.1.21 | (ECMP0215528_RS02835 and ECMP0215528_RS02830) or ECMP0215528_RS02830 or ECMP0215528_RS02835 | -
5-Hydroxyisourate amidohydrolase | 5-Hydroxyisourate + H2O <=> 5-Hydroxy-2-oxo-4-ureido-2,5-dihydro-1H-imidazole-5-carboxylate + H+ | cytosol | - | ECMP0215528_RS06090 or WP_000126556.1 | -
Adenosine Deaminase | Adenosine + H2O + H+ => Inosine + Ammonium | cytosol | 3.5.4.4 | ECMP0215528_RS09400 or WP_000567478.1 | -
Purine-Nucleoside Phosphorylase (Inosine) | Inosine + phosphate <=> Hypoxanthine + alpha-D-Ribose 1-phosphate | cytosol | 2.4.2.1, 2.4.2.15 | ECMP0215528_RS00130 or ECMP0215528_RS13865 or (WP_000084573.1 or WP_000224877.1) | -
Purine-Nucleoside Phosphorylase (Deoxyinosine) | Deoxyinosine + phosphate <=> 2-Deoxy-D-ribose 1-phosphate + Hypoxanthine | cytosol | 2.4.2.1, 2.4.2.4 | ECMP0215528_RS00130 or ECMP0215528_RS13865 or (WP_000224877.1 or WP_000084573.1) | -
Purine-Nucleoside Phosphorylase (Deoxyadenosine) | 2-deoxyadenosine + phosphate <=> 2-Deoxy-D-ribose 1-phosphate + Adenine | cytosol | 2.4.2.1 | ECMP0215528_RS00130 or ECMP0215528_RS13865 or (WP_000084573.1 or WP_000224877.1) | -
Purine-Nucleoside Phosphorylase (Deoxyguanosine) | Deoxyguanosine + phosphate <=> 2-Deoxy-D-ribose 1-phosphate + Guanine | cytosol | 2.4.2.1, 2.4.2.4 | ECMP0215528_RS00130 or ECMP0215528_RS13865 or (WP_000084573.1 or WP_000224877.1) | -
Guanine Deaminase | Guanine + H2O + H+ => Ammonium + Xanthine | cytosol | 3.5.4.3 | (WP_001299798.1 or ECMP0215528_RS16475) or (ECMP0215528_RS09400 or WP_000567478.1) | -
Xanthine phosphoribosyltransferase, reversible | Diphosphate + Xanthosine 5-phosphate <=> 5-Phospho-alpha-D-ribose 1-diphosphate + Xanthine | cytosol | 2.4.2.22, 2.4.2.8 | ECMP0215528_RS00865 or ECMP0215528_RS01510 or WP_001291992.1 | -
Xanthine:NAD+ Oxidoreductase | H2O + NAD+ + Xanthine => H+ + NADH + Urate | cytosol | 1.17.1.4 | ECMP0215528_RS01685 or (ECMP0215528_RS16390 and ECMP0215528_RS16400 and ECMP0215528_RS16395) | -
Purine-Nucleoside Phosphorylase (Guanosine) | Guanosine + phosphate <=> Guanine + alpha-D-Ribose 1-phosphate | cytosol | 2.4.2.1, 2.4.2.15 | ECMP0215528_RS00130 or ECMP0215528_RS13865 or (WP_000084573.1 or WP_000224877.1) | -
Purine nucleoside:orthophosphate ribosyltransferase | Nebularine + phosphate <=> Purine + alpha-D-Ribose 1-phosphate | cytosol | - | WP_000224877.1 or WP_000084573.1 | -
adenosine hydrolase | Adenosine + H2O => Adenine + D-ribose | cytosol | 3.2.2.8 | ECMP0215528_RS00380 or ECMP0215528_RS12420 | -
allantoinase | Allantoin + H2O => allantoate + H+ | cytosol | 3.5.2.5 | ECMP0215528_RS02780 | -
5-Nucleotidase (IMP) | H2O + IMP => Inosine + phosphate | cytosol | 3.1.3.5, 3.1.3.99 | ECMP0215528_RS02655 | -
ureidoglycolate dehydrogenase | NAD+ + (-)-Ureidoglycolate => H+ + NADH + Oxalureate | cytosol | 1.1.1.154 | (WP_001678154.1 or ECMP0215528_RS02805) or (WP_001678154.1 or ECMP0215528_RS02805) | -
(S)-urdglyc[c]:nad[c]P+ oxidoreductase | NADP+ + (-)-Ureidoglycolate <=> H+ + NADPH + Oxalureate | cytosol | 1.1.1.154 | (ECMP0215528_RS02805 or WP_001678154.1) or (WP_001678154.1 or ECMP0215528_RS02805) | -

Genes: ECMP0215528_RS02835, ECMP0215528_RS02830, ECMP0215528_RS06090, WP_000126556.1, ECMP0215528_RS09400, WP_000567478.1, ECMP0215528_RS00380, ECMP0215528_RS12420, ECMP0215528_RS02780, WP_001299798.1, ECMP0215528_RS16475, ECMP0215528_RS02655, WP_000224877.1, WP_000084573.1, ECMP0215528_RS00130, ECMP0215528_RS13865, WP_001678154.1, ECMP0215528_RS02805, ECMP0215528_RS00865, ECMP0215528_RS01510, WP_001291992.1, ECMP0215528_RS01685, ECMP0215528_RS16390, ECMP0215528_RS16400, ECMP0215528_RS16395